Psychrobacter_sp_S7_bc06_testmultiplegenomes (TheMEMOLab/SalmonMicrobialGenomeAtlas_SMGA): Valine, leucine and isoleucine biosynthesis
Organism: an organism or community that the file does not name
11 reactions and 9 genes.
The model file names no subsystems; reactions are grouped by the subsystem or pathway that their identifiers have in BiGG, VMH, KEGG or MetaCyc, so a group may be only a fragment of its pathway.

- CO2 + NADH + 2-Oxobutanoate <=> NAD+ + D-erythro-3-Methylmalate in the cytosol. 2R 3S 3 methylmalate NAD plus oxidoreductase (EC 1.1.1.85), encoded by Psychrobacter_sp._S7_bc06__testmultiplegenomes.RAST.CDS.930.
- Pyruvate + L-Valine <=> L-Alanine + 3-Methyl-2-oxobutanoate in the cytosol. L Valine pyruvate aminotransferase (EC 2.6.1.66), encoded by Psychrobacter_sp._S7_bc06__testmultiplegenomes.RAST.CDS.2645.
- H2O + Acetyl-CoA + 3-Methyl-2-oxobutanoate => H+ + CoA + 3-Carboxy-3-hydroxy-4-methylpentanoate in the cytosol. acetyl CoA 3 methyl 2 oxobutanoate C acetyltransferase thioester hydrolysing carboxymethyl forming (EC 2.3.3.13, 4.1.3.12), encoded by Psychrobacter_sp._S7_bc06__testmultiplegenomes.RAST.CDS.1134.
- 3-Carboxy-3-hydroxy-4-methylpentanoate <=> H2O + 2-Isopropylmaleate in the cytosol. 2 Isopropylmalate hydro lyase (EC 4.2.1.33), encoded by Psychrobacter_sp._S7_bc06__testmultiplegenomes.RAST.CDS.928 or (Psychrobacter_sp._S7_bc06__testmultiplegenomes.RAST.CDS.928 and Psychrobacter_sp._S7_bc06__testmultiplegenomes.RAST.CDS.927) or Psychrobacter_sp._S7_bc06__testmultiplegenomes.RAST.CDS.927.
- 3-Carboxy-2-hydroxy-4-methylpentanoate <=> H2O + 2-Isopropylmaleate in the cytosol. 3 Isopropylmalate hydro lyase (EC 4.2.1.33), encoded by Psychrobacter_sp._S7_bc06__testmultiplegenomes.RAST.CDS.928 or (Psychrobacter_sp._S7_bc06__testmultiplegenomes.RAST.CDS.928 and Psychrobacter_sp._S7_bc06__testmultiplegenomes.RAST.CDS.927) or Psychrobacter_sp._S7_bc06__testmultiplegenomes.RAST.CDS.927.
- NAD+ + 3-Carboxy-2-hydroxy-4-methylpentanoate <=> H+ + NADH + 3-Carboxy-4-methyl-2-oxopentanoate in the cytosol. 3 Isopropylmalate NAD plus oxidoreductase (EC 1.1.1.85), encoded by Psychrobacter_sp._S7_bc06__testmultiplegenomes.RAST.CDS.930.
- H+ + 3-Carboxy-4-methyl-2-oxopentanoate => CO2 + 4-Methyl-2-oxopentanoate in the cytosol. R01652, encoded by unknown gene.
- NADP+ + (R)-2,3-Dihydroxy-3-methylbutanoate <=> H+ + NADPH + 2-Oxo-3-hydroxyisovalerate in the cytosol. 2 3 Dihydroxy 3 methylbutanoate NADP plus oxidoreductase isomerizing (EC 1.1.1.86), encoded by Psychrobacter_sp._S7_bc06__testmultiplegenomes.RAST.CDS.597.
- NADP+ + (R)-2,3-Dihydroxy-3-methylpentanoate <=> H+ + NADPH + (R)-3-Hydroxy-3-methyl-2-oxopentanoate in the cytosol. 2 3 Dihydroxy 3 methylpentanoate NADP plus oxidoreductase isomerizing (EC 1.1.1.86), encoded by Psychrobacter_sp._S7_bc06__testmultiplegenomes.RAST.CDS.597.
- (R)-2,3-Dihydroxy-3-methylpentanoate => H2O + (S)-3-Methyl-2-oxopentanoate in the cytosol. 2 3 Dihydroxy 3 methylpentanoate hydro lyase (EC 4.2.1.9), encoded by Psychrobacter_sp._S7_bc06__testmultiplegenomes.RAST.CDS.1022.
- H+ + Pyruvate + 2-Oxobutanoate => CO2 + (S)-2-Aceto-2-hydroxybutanoate in the cytosol. pyruvate 2 oxobutanoate acetaldehydetransferase decarboxylating (EC 2.2.1.6), encoded by Psychrobacter_sp._S7_bc06__testmultiplegenomes.RAST.CDS.595 or Psychrobacter_sp._S7_bc06__testmultiplegenomes.RAST.CDS.596.

Genes: Psychrobacter_sp._S7_bc06__testmultiplegenomes.RAST.CDS.930, Psychrobacter_sp._S7_bc06__testmultiplegenomes.RAST.CDS.1134, Psychrobacter_sp._S7_bc06__testmultiplegenomes.RAST.CDS.2645, Psychrobacter_sp._S7_bc06__testmultiplegenomes.RAST.CDS.928, Psychrobacter_sp._S7_bc06__testmultiplegenomes.RAST.CDS.927, Psychrobacter_sp._S7_bc06__testmultiplegenomes.RAST.CDS.597, Psychrobacter_sp._S7_bc06__testmultiplegenomes.RAST.CDS.1022, Psychrobacter_sp._S7_bc06__testmultiplegenomes.RAST.CDS.595, Psychrobacter_sp._S7_bc06__testmultiplegenomes.RAST.CDS.596